One subsystem of Latilactobacillus_curvatus_ELA204096__testmultiplegenomes.RAST.fbamodel (TheMEMOLab/SalmonMicrobialGenomeAtlas_SMGA), a genome-scale metabolic model of Latilactobacillus curvatus: 7 reactions and 5 genes.
The model file names no subsystems; reactions are grouped by the subsystem or pathway that their identifiers have in BiGG, VMH, KEGG or MetaCyc, so a group may be only a fragment of its pathway.

- ATP + NAD <=> NADP + ADP + H+ in the cytosol_0. ATP:NAD+ 2'-phosphotransferase (EC 2.7.1.23), encoded by Latilactobacillus_curvatus_ELA204096__testmultiplegenomes.RAST.CDS.98.
- H2O + Nicotinamide => NH3 + Niacin in the cytosol_0. Nicotinamide amidohydrolase (EC 3.5.1.19, 3.5.1.4), encoded by Latilactobacillus_curvatus_ELA204096__testmultiplegenomes.RAST.CDS.747.
- H2O + ATP + PRPP + Niacin => ADP + Phosphate + PPi + H+ + Nicotinate ribonucleotide in the cytosol_0. nicotinic acid mononucleotide pyrophosphorylase (EC 2.4.2.11, 6.3.4.21), encoded by Latilactobacillus_curvatus_ELA204096__testmultiplegenomes.RAST.CDS.1280.
- ATP + Nicotinate ribonucleotide <=> PPi + Deamido-NAD in the cytosol_0. ATP:nicotinamide-nucleotide adenylyltransferase (EC 2.7.7.1, 2.7.7.18), encoded by Latilactobacillus_curvatus_ELA204096__testmultiplegenomes.RAST.CDS.147.
- ATP + NH3 + Deamido-NAD => NAD + PPi + AMP + 2 H+ in the cytosol_0. deamido NAD plus ammonia ligase AMP forming (EC 6.3.1.5, 6.3.5.1), encoded by Latilactobacillus_curvatus_ELA204096__testmultiplegenomes.RAST.CDS.1279.
- PPi + Nicotinate ribonucleotide <=> PRPP + Niacin in the cytosol_0. Nicotinate D ribonucleotide diphosphate phosphoribosyltransferase (EC 2.4.2.11), encoded by Latilactobacillus_curvatus_ELA204096__testmultiplegenomes.RAST.CDS.1280.
- ATP + Nicotinamide ribonucleotide => NAD + PPi in the cytosol_0. ATP:nicotinamide-nucleotide adenylyltransferase (EC 2.7.7.1, 2.7.7.18), encoded by Latilactobacillus_curvatus_ELA204096__testmultiplegenomes.RAST.CDS.147.

Subsystem: Nicotinate and nicotinamide metabolism